Biosynthesis of secondary metabolites - Pedobacter gandavensis (part 2 of 3)
KEGG pathway pgj01110
Organism: Pedobacter gandavensis (Prokaryotes > Bacteria > Bacteroidota > Pedobacter)
The steps and any description are KEGG's general ones. This genome's genes are matched to them by orthology.

Shikimate pathway, phosphoenolpyruvate + erythrose-4P => chorismate (module M00022, partly present):
Step 4: 3-Dehydroshikimate <=> Shikimate. Reaction R02413. No gene is listed for this step.
Step 5: Shikimate <=> Shikimate 3-phosphate. ATP + Shikimate <=> ADP + Shikimate 3-phosphate (R02412, EC 2.7.1.71). Catalysed by shikimate kinase: QG516_12015.
Step 6: Shikimate 3-phosphate <=> 5-O-(1-Carboxyvinyl)-3-phosphoshikimate. Phosphoenolpyruvate + Shikimate 3-phosphate <=> Orthophosphate + 5-O-(1-Carboxyvinyl)-3-phosphoshikimate (R03460, EC 2.5.1.19). Catalysed by 3-phosphoshikimate 1-carboxyvinyltransferase: aroA (QG516_21050).
Step 7: 5-O-(1-Carboxyvinyl)-3-phosphoshikimate <=> Chorismate. 5-O-(1-Carboxyvinyl)-3-phosphoshikimate <=> Chorismate + Orthophosphate (R01714, EC 4.2.3.5). Catalysed by chorismate synthase: aroC (QG516_21045).

Glyoxylate cycle (module M00012, partly present):
Step 1: Acetyl-CoA + Oxaloacetate <=> Citrate. Citrate + CoA <=> Acetyl-CoA + H2O + Oxaloacetate (R00351, EC 2.3.3.1). Catalysed by citrate synthase: QG516_05170.
Step 2: Citrate <=> cis-Aconitate. Citrate <=> cis-Aconitate + H2O (R01325, EC 4.2.1.3). Catalysed by aconitate hydratase A / 2-methylisocitrate dehydratase: QG516_17755.
Step 3: cis-Aconitate <=> Isocitrate. Isocitrate <=> cis-Aconitate + H2O (R01900, EC 4.2.1.3). Catalysed by aconitate hydratase A / 2-methylisocitrate dehydratase: QG516_17755.
Step 4: Isocitrate <=> Glyoxylate. Reaction R00479. No gene is listed for this step.
Step 5: Acetyl-CoA + Glyoxylate => (S)-Malate. Reaction R00472 or R00473 then R10612. No gene is listed for this step.
Step 6: (S)-Malate <=> Oxaloacetate. (S)-Malate + NAD+ <=> Oxaloacetate + NADH + H+ (R00342, EC 1.1.1.37). Catalysed by malate dehydrogenase: mdh (QG516_18485).

Ornithine-ammonia cycle (module M00978, partly present):
Step 1: Ammonia <=> L-Glutamine. ATP + L-Glutamate + Ammonia <=> ADP + Orthophosphate + L-Glutamine (R00253, EC 6.3.1.2). Catalysed by glutamine synthetase: QG516_08495, QG516_20670.
Step 2: L-Glutamine <=> Carbamoyl phosphate. 2 ATP + L-Glutamine + HCO3- + H2O <=> 2 ADP + Orthophosphate + L-Glutamate + Carbamoyl phosphate (R00575, EC 6.3.5.5). Catalysed by carbamoyl-phosphate synthase large subunit: carB (QG516_15600); carbamoyl-phosphate synthase small subunit: carA (QG516_17895).
Step 3: Carbamoyl phosphate <=> L-Citrulline. Reaction R01398. No gene is listed for this step.
Step 4: L-Citrulline <=> N-(L-Arginino)succinate. ATP + L-Citrulline + L-Aspartate <=> AMP + Diphosphate + N-(L-Arginino)succinate (R01954, EC 6.3.4.5). Catalysed by argininosuccinate synthase: argG (QG516_14295).
Step 5: N-(L-Arginino)succinate <=> L-Arginine. N-(L-Arginino)succinate <=> Fumarate + L-Arginine (R01086, EC 4.3.2.1). Catalysed by argininosuccinate lyase: argH (QG516_14255).
Step 6: L-Arginine <=> CO2 + Ammonia. Reaction R13308. No gene is listed for this step.

Phenylalanine biosynthesis, chorismate => phenylpyruvate => phenylalanine (module M00024, partly present):
Step 1: Chorismate <=> Prephenate (R01715, EC 5.4.99.5). Catalysed by chorismate mutase: QG516_21055.
Step 2: Prephenate <=> Phenylpyruvate. Prephenate <=> Phenylpyruvate + H2O + CO2 (R01373, EC 4.2.1.51). Catalysed by prephenate dehydratase: QG516_21060.
Step 3: Phenylpyruvate <=> L-Phenylalanine. L-Phenylalanine + 2-Oxoglutarate <=> Phenylpyruvate + L-Glutamate (R00694, EC 2.6.1.1, 2.6.1.9). Catalysed by aspartate aminotransferase: QG516_04665, QG516_07305, QG516_14250, QG516_21030; histidinol-phosphate aminotransferase: hisC; aspartate aminotransferase: QG516_25970.

Trehalose biosynthesis, D-glucose-1P => trehalose (module M00565, partly present):
Step 1: D-Glucose 1-phosphate <=> ADP-glucose. ATP + D-Glucose 1-phosphate <=> Diphosphate + ADP-glucose (R00948, EC 2.7.7.27). Catalysed by glucose-1-phosphate adenylyltransferase: QG516_09060.
Step 2: ADP-glucose <=> Amylose. ADP-glucose + Amylose <=> ADP + Amylose (R02421, EC 2.4.1.21). Catalysed by starch synthase: QG516_09065, QG516_15660.
Step 3: Amylose <=> Starch (R02110, EC 2.4.1.18). Catalysed by 1,4-alpha-glucan branching enzyme: glgB (QG516_10170).
Step 4: Starch <=> Maltodextrin. Reaction R11261. No gene is listed for this step.
Step 5: Maltodextrin <=> 1-alpha-D-[(1->4)-alpha-D-Glucosyl](n-1)-alpha-D-glucopyranoside. Reaction R01824. No gene is listed for this step.
Step 6: 1-alpha-D-[(1->4)-alpha-D-Glucosyl](n-1)-alpha-D-glucopyranoside <=> alpha,alpha-Trehalose. Reaction R11256. No gene is listed for this step.

Lutein biosynthesis, plants, lycopene => lutein (module M01040, partly present):
Step 1: Lycopene <=> delta-Carotene. Reaction R06963. No gene is listed for this step.
Step 2: delta-Carotene <=> alpha-Carotene (R06962, EC 5.5.1.19). Catalysed by lycopene beta-cyclase: QG516_04280.
Step 3: alpha-Carotene <=> Zeinoxanthin. alpha-Carotene + 2 Reduced ferredoxin + H+ + Oxygen <=> Zeinoxanthin + 2 Oxidized ferredoxin + H2O (R07530, EC 1.14.15.24). Catalysed by beta-carotene 3-hydroxylase: QG516_04275, QG516_24885.
Step 4: Zeinoxanthin <=> Lutein. Reaction R07531. No gene is listed for this step.

Further reactions:
- 3-Oxo-OPC8-CoA <=> OPC6-CoA. OPC6-CoA + Acetyl-CoA <=> CoA + 3-Oxo-OPC8-CoA (R07891, EC 2.3.1.16). Catalysed by acetyl-CoA acyltransferase: QG516_12380.
- 3-Oxo-OPC6-CoA <=> OPC4-CoA. OPC4-CoA + Acetyl-CoA <=> CoA + 3-Oxo-OPC6-CoA (R07895, EC 2.3.1.16). Catalysed by acetyl-CoA acyltransferase: QG516_12380.
- 3-Oxo-OPC4-CoA <=> (+)-7-Isojasmonic acid CoA. (+)-7-Isojasmonic acid CoA + Acetyl-CoA <=> CoA + 3-Oxo-OPC4-CoA (R07899, EC 2.3.1.16). Catalysed by acetyl-CoA acyltransferase: QG516_12380.
- Acetyl-CoA <=> Acetoacetyl-CoA. 2 Acetyl-CoA <=> CoA + Acetoacetyl-CoA (R00238, EC 2.3.1.16, 2.3.1.9). Catalysed by acetyl-CoA C-acetyltransferase: QG516_07940; acetyl-CoA acyltransferase: QG516_12380.
- trans-Anhydromevalonate 5-phosphate <=> Isopentenyl phosphate. trans-Anhydromevalonate 5-phosphate <=> Isopentenyl phosphate + CO2 (R12895, EC 4.1.1.126). Catalysed by flavin prenyltransferase: QG516_08135.
- 1,4-Dihydroxy-2-naphthoyl-CoA <=> 1,4-Dihydroxy-2-naphthoate. 1,4-Dihydroxy-2-naphthoyl-CoA + H2O <=> 1,4-Dihydroxy-2-naphthoate + CoA (R07262, EC 3.1.2.28). Catalysed by 1,4-dihydroxy-2-naphthoyl-CoA hydrolase: QG516_14530.
- 2-Phosphoglycolate <=> Glycolate. 2-Phosphoglycolate + H2O <=> Glycolate + Orthophosphate (R01334, EC 3.1.3.18). Catalysed by phosphoglycolate phosphatase: QG516_06775.
- Hydrogen peroxide <=> Oxygen. 2 Hydrogen peroxide <=> Oxygen + 2 H2O (R00009, EC 1.11.1.6). Catalysed by catalase: QG516_04860, QG516_21080.
- Glycine <=> L-Serine. 5,10-Methylenetetrahydrofolate + Glycine + H2O <=> Tetrahydrofolate + L-Serine (R00945, EC 2.1.2.1). Catalysed by glycine hydroxymethyltransferase: glyA (QG516_13005).
- Hydroxypyruvate <=> D-Glycerate. D-Glycerate + NAD+ <=> Hydroxypyruvate + NADH + H+ (R01388, EC 1.1.1.26). Catalysed by glyoxylate reductase: QG516_11855.
- Glycine <=> Ammonia. Glycine + Tetrahydrofolate + NAD+ <=> 5,10-Methylenetetrahydrofolate + Ammonia + CO2 + NADH + H+ (R01221, EC 1.4.1.27). Catalysed by glycine cleavage system P protein (glycine dehydrogenase): gcvP (QG516_12080); dihydrolipoyl dehydrogenase: lpdA (QG516_08610), lpdA (QG516_12275); glycine cleavage system T protein (aminomethyltransferase): gcvT (QG516_16825); glycine cleavage system H protein: gcvH (QG516_12900).
- Demethylmenaquinol <=> Menaquinol. Demethylmenaquinol + S-Adenosyl-L-methionine <=> Menaquinol + S-Adenosyl-L-homocysteine (R09736, EC 2.1.1.163). Catalysed by demethylmenaquinone methyltransferase / 2-methoxy-6-polyprenyl-1,4-benzoquinol methylase: ubiE (QG516_18595).
- 4-Hydroxybenzoate + all-trans-Polyprenyl diphosphate <=> 4-Hydroxy-3-polyprenylbenzoate. all-trans-Polyprenyl diphosphate + 4-Hydroxybenzoate <=> 4-Hydroxy-3-polyprenylbenzoate + Diphosphate (R05000, EC 2.5.1.39). Catalysed by 4-hydroxybenzoate polyprenyltransferase: QG516_18585.
- 4-Hydroxy-3-polyprenylbenzoate <=> 2-Polyprenylphenol. 2-Polyprenylphenol + CO2 <=> 4-Hydroxy-3-polyprenylbenzoate (R04985, EC 4.1.1.98). Catalysed by 4-hydroxy-3-polyprenylbenzoate decarboxylase: QG516_08000; flavin prenyltransferase: QG516_08135.
- 2-Methoxy-6-all-trans-polyprenyl-1,4-benzoquinol <=> 5-Methoxy-2-methyl-3-(all-trans-polyprenyl)benzene-1,4-diol. S-Adenosyl-L-methionine + 2-Methoxy-6-all-trans-polyprenyl-1,4-benzoquinol <=> S-Adenosyl-L-homocysteine + 5-Methoxy-2-methyl-3-(all-trans-polyprenyl)benzene-1,4-diol (R09737, EC 2.1.1.201). Catalysed by demethylmenaquinone methyltransferase / 2-methoxy-6-polyprenyl-1,4-benzoquinol methylase: ubiE.
- 3,4-Dihydroxy-L-phenylalanine <=> 4,5-seco-Dopa. 3,4-Dihydroxy-L-phenylalanine + Oxygen <=> 4,5-seco-Dopa (R08836, EC 1.13.11.-). Catalysed by 4,5-DOPA dioxygenase extradiol: ygiD (QG516_14605).
- D-Mannose 6-phosphate <=> D-Mannose 1-phosphate (R01818, EC 5.4.2.8). Catalysed by phosphomannomutase: glmM (QG516_20130).
- D-Mannose 1-phosphate <=> GDP-mannose. GTP + D-Mannose 1-phosphate <=> Diphosphate + GDP-mannose (R00885, EC 2.7.7.13). Catalysed by mannose-1-phosphate guanylyltransferase: QG516_05115, QG516_12535.
- Uroporphyrinogen III <=> Precorrin 2. 2 S-Adenosyl-L-methionine + Uroporphyrinogen III <=> 2 S-Adenosyl-L-homocysteine + Precorrin 2 (R03194, EC 2.1.1.107). Catalysed by uroporphyrin-III C-methyltransferase: cobA (QG516_09090), cobA (QG516_12620).
- Anthraniloyl-CoA <=> 2-Methylquinolin-4-ol. Anthraniloyl-CoA + 2 Malonyl-CoA <=> 2-Methylquinolin-4-ol + 3 CO2 + 3 CoA (R12049, EC 2.3.1.-). Catalysed by acyl carrier protein: QG516_14200, QG516_16365, QG516_22715.
- Indoleglycerol phosphate <=> Indole. Indoleglycerol phosphate <=> Indole + D-Glyceraldehyde 3-phosphate (R02340, EC 4.2.1.20). Catalysed by tryptophan synthase alpha chain: trpA; tryptophan synthase beta chain: trpB.
- L-Methionine <=> S-Adenosyl-L-methionine. Orthophosphate + Diphosphate + S-Adenosyl-L-methionine <=> ATP + L-Methionine + H2O (R00177, EC 2.5.1.6). Catalysed by S-adenosylmethionine synthetase: metK (QG516_13755).
- Phosphoenolpyruvate <=> 3-Phosphonopyruvate (R00661, EC 5.4.2.9). Catalysed by phosphoenolpyruvate phosphomutase: QG516_04645.
- Canthaxanthin <=> Phoenicoxanthin. Canthaxanthin + 2 Reduced ferredoxin + H+ + Oxygen <=> Phoenicoxanthin + 2 Oxidized ferredoxin + H2O (R07568, EC 1.14.15.24). Catalysed by beta-carotene 3-hydroxylase: QG516_04275, QG516_24885.
- Phoenicoxanthin <=> Astaxanthin. Phoenicoxanthin + 2 Reduced ferredoxin + H+ + Oxygen <=> Astaxanthin + 2 Oxidized ferredoxin + H2O (R07572, EC 1.14.15.24). Catalysed by beta-carotene 3-hydroxylase: QG516_04275, QG516_24885.
- L-Arogenate <=> L-Phenylalanine. L-Arogenate <=> L-Phenylalanine + H2O + CO2 (R00691, EC 4.2.1.51). Catalysed by prephenate dehydratase: QG516_21060.
- L-Histidine => Hercynine. L-Histidine + 3 S-Adenosyl-L-methionine + H+ <=> Hercynine + 3 S-Adenosyl-L-homocysteine (R01169, EC 2.1.1.44). Catalysed by L-histidine Nalpha-methyltransferase: egtD (QG516_02105).
- trans,trans-Farnesyl diphosphate <=> di-trans,poly-cis-Undecaprenyl diphosphate. trans,trans-Farnesyl diphosphate + 8 Isopentenyl diphosphate <=> di-trans,poly-cis-Undecaprenyl diphosphate + 8 Diphosphate (R06447, EC 2.5.1.31). Catalysed by undecaprenyl diphosphate synthase: QG516_18635.
- trans,trans-Farnesyl diphosphate <=> all-trans-Octaprenyl diphosphate. trans,trans-Farnesyl diphosphate + 5 Isopentenyl diphosphate <=> all-trans-Octaprenyl diphosphate + 5 Diphosphate (R09248, EC 2.5.1.90). Catalysed by octaprenyl-diphosphate synthase: QG516_17265.
- Acyl-carrier protein + Malonyl-CoA <=> Malonyl-[acyl-carrier protein]. Malonyl-CoA + Acyl-carrier protein <=> CoA + Malonyl-[acyl-carrier protein] (R01626, EC 2.3.1.39). Catalysed by [acyl-carrier-protein] S-malonyltransferase: fabD (QG516_13950).
- Acetyl-CoA <=> Malonyl-CoA. ATP + Acetyl-CoA + HCO3- <=> ADP + Orthophosphate + Malonyl-CoA (R00742, EC 6.4.1.2). Catalysed by acetyl-CoA carboxylase, biotin carboxylase subunit: accC (QG516_10030), accC (QG516_12830); acetyl-CoA carboxylase carboxyl transferase subunit alpha: QG516_17375; acetyl-CoA carboxylase carboxyl transferase subunit beta: accD (QG516_20155); acetyl-CoA carboxylase biotin carboxyl carrier protein: accB (QG516_12825).
- Acetaldehyde <=> Acetate. Acetaldehyde + NAD+ + H2O <=> Acetate + NADH + H+ (R00710, EC 1.2.1.3). Catalysed by aldehyde dehydrogenase (NAD+): QG516_14600, QG516_23180.
- Acetate <=> Acetyl-CoA. ATP + Acetate + CoA <=> AMP + Diphosphate + Acetyl-CoA (R00235, EC 6.2.1.1). Catalysed by acetyl-CoA synthetase: acs (QG516_11430).
- Propanoyl-CoA + Acetyl-CoA <=> 2-Methylacetoacetyl-CoA. Propanoyl-CoA + Acetyl-CoA <=> CoA + 2-Methylacetoacetyl-CoA (R00927, EC 2.3.1.16). Catalysed by acetyl-CoA acyltransferase: QG516_12380.
- cis-beta-D-Glucosyl-2-hydroxycinnamate <=> cis-2-Hydroxycinnamate. cis-beta-D-Glucosyl-2-hydroxycinnamate + H2O <=> cis-2-Hydroxycinnamate + D-Glucose (R04998, EC 3.2.1.21). Catalysed by beta-glucosidase: bglX (QG516_11910), QG516_17920, QG516_19050, QG516_21825; beta-glucosidase: QG516_17750.
- Acetaldehyde <=> Acetate. Acetaldehyde + NADP+ + H2O <=> Acetate + NADPH + H+ (R00711, EC 1.2.1.-). Catalysed by aldehyde dehydrogenase: QG516_09165.
- Malonyl-CoA <=> Dodecanoyl-[acyl-carrier protein]. Malonyl-CoA + Acetyl-CoA <=> Dodecanoyl-[acyl-carrier protein] (R11671). Catalysed by 3-oxoacyl-[acyl-carrier protein] reductase: QG516_04820, QG516_11865, fabG (QG516_17855), QG516_25160; [acyl-carrier-protein] S-malonyltransferase: fabD.
- L-Aspartate <=> Oxaloacetate. L-Aspartate + 2-Oxoglutarate <=> Oxaloacetate + L-Glutamate (R00355, EC 2.6.1.1). Catalysed by aspartate aminotransferase: QG516_04665, QG516_07305, QG516_14250, QG516_21030; aspartate aminotransferase: QG516_25970.
- Oxaloacetate <=> Phosphoenolpyruvate. ATP + Oxaloacetate <=> ADP + Phosphoenolpyruvate + CO2 (R00341, EC 4.1.1.49). Catalysed by phosphoenolpyruvate carboxykinase (ATP): pckA (QG516_13740).
- Pyruvate <=> Phosphoenolpyruvate. ATP + Pyruvate + H2O <=> AMP + Phosphoenolpyruvate + Orthophosphate (R00199, EC 2.7.9.2). Catalysed by pyruvate, water dikinase: ppsA (QG516_25355).
- Pyruvate <=> Phosphoenolpyruvate. ATP + Pyruvate <=> ADP + Phosphoenolpyruvate (R00200, EC 2.7.1.40). Catalysed by pyruvate kinase: pyk (QG516_14190).
- Pyruvate <=> Acetyl-CoA. Pyruvate + CoA + NAD+ <=> Acetyl-CoA + CO2 + NADH + H+ (R00209, EC 1.2.1.104). Catalysed by pyruvate dehydrogenase E1 component subunit alpha: pdhA (QG516_15860); pyruvate dehydrogenase E1 component subunit beta: QG516_14115; dihydrolipoyl dehydrogenase: lpdA; pyruvate dehydrogenase E2 component (dihydrolipoyllysine-residue acetyltransferase): QG516_15865.
- 4-Coumarate <=> 4-Hydroxystyrene. 4-Coumarate <=> 4-Hydroxystyrene + CO2 (R02952, EC 4.1.1.102). Catalysed by flavin prenyltransferase: QG516_08135.
- Sinapyl alcohol <=> Syringyl lignin (R03919, EC 1.11.1.21). Catalysed by catalase-peroxidase: katG (QG516_02270).
- L-Tyrosine <=> 3-(4-Hydroxyphenyl)pyruvate. L-Tyrosine + 2-Oxoglutarate <=> 3-(4-Hydroxyphenyl)pyruvate + L-Glutamate (R00734, EC 2.6.1.1, 2.6.1.9). Catalysed by aspartate aminotransferase: QG516_04665, QG516_07305, QG516_14250, QG516_21030; histidinol-phosphate aminotransferase: hisC; aspartate aminotransferase: QG516_25970.
- Coniferyl alcohol <=> Guaiacyl lignin (R02596, EC 1.11.1.21). Catalysed by catalase-peroxidase: katG.
- 4-Coumaryl alcohol <=> p-Hydroxyphenyl lignin (R04007, EC 1.11.1.21). Catalysed by catalase-peroxidase: katG.
- all-trans-Neurosporene <=> beta-Zeacarotene (R04801, EC 5.5.1.19). Catalysed by lycopene beta-cyclase: QG516_04280.
- Dimethylallyl diphosphate <=> tRNA containing 6-isopentenyladenosine. Dimethylallyl diphosphate + tRNA adenine <=> Diphosphate + tRNA containing 6-isopentenyladenosine (R01122, EC 2.5.1.75). Catalysed by tRNA dimethylallyltransferase: miaA (QG516_05185), miaA (QG516_18425).
- Dimethylallyl diphosphate <=> 1-Hydroxy-2-methyl-2-butenyl 4-diphosphate. Dimethylallyl diphosphate + 2 Oxidized ferredoxin + H2O <=> 1-Hydroxy-2-methyl-2-butenyl 4-diphosphate + 2 Reduced ferredoxin + 2 H+ (R08210, EC 1.17.7.4). Catalysed by 4-hydroxy-3-methylbut-2-en-1-yl diphosphate reductase: QG516_11780.
- Chorismate <=> 3-[(1-Carboxyvinyl)oxy]benzoate. Chorismate <=> 3-[(1-Carboxyvinyl)oxy]benzoate + H2O (R10666, EC 4.2.1.151). Catalysed by chorismate dehydratase: QG516_06100.
- 3-[(1-Carboxyvinyl)oxy]benzoate <=> 6-Amino-6-deoxyfutalosine. S-Adenosyl-L-methionine + 3-[(1-Carboxyvinyl)oxy]benzoate + H2O <=> 6-Amino-6-deoxyfutalosine + L-Methionine + HCO3- (R10667, EC 2.5.1.120). Catalysed by aminodeoxyfutalosine synthase: mqnE (QG516_06110).
- Dehypoxanthine futalosine <=> Cyclic dehypoxanthine futalosine. Dehypoxanthine futalosine + S-Adenosyl-L-methionine <=> Cyclic dehypoxanthine futalosine + 5'-Deoxyadenosine + L-Methionine (R08588, EC 1.21.98.1). Catalysed by cyclic dehypoxanthinyl futalosine synthase: QG516_22445.
- Cyclic dehypoxanthine futalosine <=> 1,4-Dihydroxy-6-naphthoate. Cyclic dehypoxanthine futalosine <=> 1,4-Dihydroxy-6-naphthoate + Glycerone (R08589, EC 4.1.99.29). Catalysed by 5,8-dihydroxy-2-naphthoate synthase: QG516_13970.
- Menaquinone <=> Menaquinol. Menaquinone + H+ + NADH <=> Menaquinol + NAD+ (R02964, EC 1.6.5.2). Catalysed by NAD(P)H dehydrogenase (quinone): QG516_01325; NAD(P)H dehydrogenase (quinone): QG516_05880.
- 6-Amino-6-deoxyfutalosine <=> Futalosine. 6-Amino-6-deoxyfutalosine + H2O <=> Futalosine + Ammonia (R10695, EC 3.5.4.40). Catalysed by aminodeoxyfutalosine deaminase: QG516_12975.
- Futalosine <=> Dehypoxanthine futalosine. Futalosine + H2O <=> Dehypoxanthine futalosine + Hypoxanthine (R08587, EC 3.2.2.26). Catalysed by futalosine hydrolase: mqnB (QG516_13965).
- Isochorismate <=> Salicylate. Isochorismate <=> Salicylate + Pyruvate (R06602, EC 4.2.99.21). Catalysed by isochorismate pyruvate lyase: QG516_04815.
- Phylloquinol <=> Phylloquinone. Phylloquinone + NADH + H+ <=> Phylloquinol + NAD+ (R03816, EC 1.6.5.2). Catalysed by NAD(P)H dehydrogenase (quinone): QG516_01325; NAD(P)H dehydrogenase (quinone): QG516_05880.
- L-Valine <=> 3-Methyl-2-oxobutanoic acid. L-Valine + H2O + NAD+ <=> 3-Methyl-2-oxobutanoic acid + Ammonia + NADH + H+ (R01434, EC 1.4.1.9). Catalysed by leucine dehydrogenase: QG516_20070.
- L-Isoleucine <=> (S)-3-Methyl-2-oxopentanoic acid. L-Isoleucine + NAD+ + H2O <=> (S)-3-Methyl-2-oxopentanoic acid + Ammonia + NADH + H+ (R02196, EC 1.4.1.9). Catalysed by leucine dehydrogenase: QG516_20070.
- L-Histidine <=> Histamine. L-Histidine <=> Histamine + CO2 (R01167, EC 4.1.1.22). Catalysed by histidine decarboxylase: QG516_05015, QG516_12775.
- 2-Oxoglutarate <=> Succinyl-CoA. 2-Oxoglutarate + CoA + NAD+ <=> Succinyl-CoA + CO2 + NADH + H+ (R08549, EC 1.2.1.105). Catalysed by 2-oxoglutarate dehydrogenase E1 component: QG516_12335; dihydrolipoyl dehydrogenase: lpdA; 2-oxoglutarate dehydrogenase E2 component (dihydrolipoamide succinyltransferase): QG516_06185, odhB (QG516_12330).
- L-Glutamate <=> 2-Oxoglutarate. 2 L-Glutamate + NADP+ <=> L-Glutamine + 2-Oxoglutarate + NADPH + H+ (R00114, EC 1.4.1.13). Catalysed by glutamate synthase (NADPH) large chain: gltB (QG516_00775); glutamate synthase (NADPH) small chain: QG516_00780.
- L-Glutamate <=> L-Glutamyl 5-phosphate. ATP + L-Glutamate <=> ADP + L-Glutamyl 5-phosphate (R00239, EC 2.7.2.11). Catalysed by glutamate 5-kinase: proB (QG516_24405).
- N-Acetyl-L-glutamate <=> N-Acetyl-L-glutamate 5-phosphate. ATP + N-Acetyl-L-glutamate <=> ADP + N-Acetyl-L-glutamate 5-phosphate (R02649, EC 2.7.2.8). Catalysed by acetylglutamate kinase: argB (QG516_14275).
- Uroporphyrinogen I <=> Coproporphyrinogen I. Uroporphyrinogen I <=> Coproporphyrinogen I + 4 CO2 (R04972, EC 4.1.1.37). Catalysed by uroporphyrinogen decarboxylase: hemE.
- Protoporphyrin <=> Magnesium protoporphyrin. ATP + Protoporphyrin + Magnesium cation + H2O <=> ADP + Orthophosphate + Magnesium protoporphyrin + 2 H+ (R03877, EC 6.6.1.1). Catalysed by magnesium chelatase subunit I: QG516_16630.
- Heme <=> Heme O. Heme + H2O + trans,trans-Farnesyl diphosphate <=> Heme O + Diphosphate (R07411, EC 2.5.1.141). Catalysed by heme o synthase: cyoE (QG516_16540).
- Heme O <=> Heme A. Heme O + H2O + 2 Acceptor <=> Heme A + 2 Reduced acceptor (R07412, EC 1.17.99.9). Catalysed by heme a synthase: QG516_15455, QG516_16535.
- 3-Phospho-D-glycerate <=> 3-Phospho-D-glyceroyl phosphate. ATP + 3-Phospho-D-glycerate <=> ADP + 3-Phospho-D-glyceroyl phosphate (R01512, EC 2.7.2.3). Catalysed by phosphoglycerate kinase: QG516_10295.
- 3-Phospho-D-glycerate <=> 3-Phosphonooxypyruvate. 3-Phospho-D-glycerate + NAD+ <=> 3-Phosphonooxypyruvate + NADH + H+ (R01513, EC 1.1.1.95). Catalysed by D-3-phosphoglycerate dehydrogenase / 2-oxoglutarate reductase: QG516_06255, QG516_12790, QG516_16325.
- L-Serine <=> Pyruvate. L-Serine <=> Pyruvate + Ammonia (R00220, EC 4.3.1.17, 4.3.1.19). Catalysed by L-serine dehydratase: QG516_16200; threonine dehydratase: ilvA (QG516_10540).
- O-Phospho-L-serine <=> 3-Phosphonooxypyruvate. O-Phospho-L-serine + 2-Oxoglutarate <=> 3-Phosphonooxypyruvate + L-Glutamate (R04173, EC 2.6.1.52). Catalysed by phosphoserine aminotransferase: serC (QG516_06260), serC (QG516_19280).
- L-Serine <=> L-Cysteine. L-Serine + Hydrogen sulfide <=> L-Cysteine + H2O (R00891, EC 4.2.1.22). Catalysed by cystathionine beta-synthase: QG516_20255.
- L-Serine <=> L-Cystathionine. L-Serine + L-Homocysteine <=> L-Cystathionine + H2O (R01290, EC 4.2.1.22). Catalysed by cystathionine beta-synthase: QG516_20255.
- L-Cystathionine <=> L-Cysteine. L-Cystathionine + H2O <=> L-Cysteine + Ammonia + 2-Oxobutanoate (R01001, EC 4.4.1.1). Catalysed by cystathionine gamma-lyase: QG516_07975.
- L-Homocysteine <=> L-Methionine. 5-Methyltetrahydrofolate + L-Homocysteine <=> Tetrahydrofolate + L-Methionine (R00946, EC 2.1.1.13). Catalysed by 5-methyltetrahydrofolate--homocysteine methyltransferase: metH (QG516_12725).
- 2-(2'-Methylthio)ethylmalic acid <=> 3-(2'-Methylthio)ethylmalic acid (R08620, EC 4.2.1.170). Catalysed by 3-isopropylmalate/(R)-2-methylmalate dehydratase large subunit: leuC.
- 2-Oxo-5-methylthiopentanoic acid <=> Homomethionine. 2-Oxo-5-methylthiopentanoic acid + L-Amino acid <=> Homomethionine + 2-Oxo acid (R08622, EC 2.6.1.-). Catalysed by branched-chain amino acid aminotransferase: ilvE, QG516_16315, QG516_19540.
- L-Homocysteine <=> L-Methionine. 5-Methyltetrahydropteroyltri-L-glutamate + L-Homocysteine <=> Tetrahydropteroyltri-L-glutamate + L-Methionine (R04405, EC 2.1.1.14). Catalysed by 5-methyltetrahydropteroyltriglutamate--homocysteine methyltransferase: metE (QG516_02585).
- D-Glycerate <=> 2-Phospho-D-glycerate. D-Glycerate + ATP <=> 2-Phospho-D-glycerate + ADP (R08572, EC 2.7.1.165). Catalysed by glycerate 2-kinase: QG516_02835.
- 2-Phospho-D-glycerate <=> Phosphoenolpyruvate. 2-Phospho-D-glycerate <=> Phosphoenolpyruvate + H2O (R00658, EC 4.2.1.11). Catalysed by enolase 1/2/3: eno (QG516_17875).
- 2-Phospho-D-glycerate <=> 3-Phospho-D-glycerate (R01518, EC 5.4.2.11, 5.4.2.12). Catalysed by 2,3-bisphosphoglycerate-dependent phosphoglycerate mutase: QG516_25305; 2,3-bisphosphoglycerate-independent phosphoglycerate mutase: gpmI (QG516_19405).
- Ammonia <=> L-Glutamine. L-Glutamine + H2O <=> L-Glutamate + Ammonia (R00256, EC 6.3.5.5). Catalysed by carbamoyl-phosphate synthase large subunit: carB; carbamoyl-phosphate synthase small subunit: carA.
- L-Proline <=> (S)-1-Pyrroline-5-carboxylate. L-Proline + NAD+ <=> (S)-1-Pyrroline-5-carboxylate + NADH + H+ (R01248, EC 1.5.1.2). Catalysed by pyrroline-5-carboxylate reductase: proC (QG516_14270).
- L-Proline <=> (S)-1-Pyrroline-5-carboxylate. L-Proline + NADP+ <=> (S)-1-Pyrroline-5-carboxylate + NADPH + H+ (R01251, EC 1.5.1.2). Catalysed by pyrroline-5-carboxylate reductase: proC.
- L-Proline <=> (S)-1-Pyrroline-5-carboxylate. L-Proline + Quinone <=> (S)-1-Pyrroline-5-carboxylate + Hydroquinone (R01253, EC 1.5.5.2). Catalysed by proline dehydrogenase: QG516_21075.
- ATP + Glycerol <=> ADP + sn-Glycerol 3-phosphate (R00847, EC 2.7.1.30). Catalysed by glycerol kinase: glpK (QG516_25855).
- Links D-Glyceraldehyde and D-Glycerate. D-Glyceraldehyde + NAD+ + H2O <=> D-Glycerate + NADH + H+ (R01752, EC 1.2.1.3). Catalysed by aldehyde dehydrogenase (NAD+): QG516_14600, QG516_23180.
- CDP-diacylglycerol <=> Phosphatidylserine. CDP-diacylglycerol + L-Serine <=> CMP + Phosphatidylserine (R01800, EC 2.7.8.8). Catalysed by CDP-diacylglycerol---serine O-phosphatidyltransferase: pssA (QG516_08930).
- Phosphatidylserine <=> Phosphatidylethanolamine. Phosphatidylserine <=> Phosphatidylethanolamine + CO2 (R02055, EC 4.1.1.65). Catalysed by phosphatidylserine decarboxylase: QG516_14960.
- Phosphatidate <=> CDP-diacylglycerol. CTP + Phosphatidate <=> Diphosphate + CDP-diacylglycerol (R01799, EC 2.7.7.41). Catalysed by phosphatidate cytidylyltransferase: QG516_00685, QG516_14800.
- Phosphatidate <=> 1-Acyl-sn-glycerol 3-phosphate. Phosphatidate + CoA <=> 1-Acyl-sn-glycerol 3-phosphate + Acyl-CoA (R02241, EC 2.3.1.51). Catalysed by 1-acyl-sn-glycerol-3-phosphate acyltransferase: QG516_07350, QG516_16125.
